One subsystem of Generated by homology with MetaCyc database (JunGeng/Microbiota-D3), a genome-scale metabolic model of Acidaminococcus fermentans DSM 20731: 3 reactions and 3 genes.

1. cob(I)alamin-dependent methionine synthase, EC 2.1.1.13
   5-METHYL-THF-GLU-N + L-homocysteine → L-methionine + H4PteGlun  (system)
   Genes: ACFER_RS09460 [WP_012939187.1]
   Rhea 11173; KEGG R00946

2. aspartate kinase;aspartokinase, EC 2.7.2.4
   ATP + L-aspartate → ADP + L-aspartyl-4-phosphate  (system)
   Genes: dapG [WP_012938542.1]
   Rhea 23779; KEGG R00480

3. aspartate semialdehyde dehydrogenase;aspartate-beta-semialdehyde dehydrogenase;aspartate-semialdehyde dehydrogenase, EC 1.2.1.11
   L-aspartate 4-semialdehyde + NADP+ + phosphate ⇌ L-aspartyl-4-phosphate + NADPH + H+  (system)
   Genes: ACFER_RS06100 [WP_012938543.1]
   Rhea 24287; KEGG R02291

Subsystem: L-methionine biosynthesis IV (archaea)